AGORA2 Escherichia coli EC1850: Nucleotide interconversion
Organism: Escherichia coli EC1850
86 reactions and 72 genes.

1. 2,3-Cyclic UMP 3-nucleotidohydrolase (23PDE2), EC 3.1.4.16
   2,3-cyclic UMP(1-) + H2O => 3-UMP(2-) + H+  (cytosol)
   Genes: BB97_RS00515

2. 2,3-Cyclic CMP 3-nucleotidohydrolase (23PDE4), EC 3.1.4.16
   2,3-Cyclic CMP + H2O => 3-cmp + H+  (cytosol)
   Genes: BB97_RS00515

3. 2,3-Cyclic AMP 3-nucleotidohydrolase (23PDE7), EC 3.1.4.16
   2,3-Cyclic AMP + H2O => 3-AMP(2-) + H+  (cytosol)
   Genes: BB97_RS00515

4. 2,3-Cyclic GMP 3-nucleotidohydrolase (23PDE9), EC 3.1.4.16
   2,3-Cyclic GMP + H2O => 3-GMP + H+  (cytosol)
   Genes: BB97_RS00515

5. Adenylate Kinase (ADK1), EC 2.7.4.3
   AMP + ATP <=> 2 ADP  (cytosol)
   Genes: 1005545.3.684_17.peg

6. Adentylate Kinase (GTP) (ADK3), EC 2.7.4.10, 2.7.4.4
   AMP + GTP <=> ADP + GDP  (cytosol)
   Genes: 1005545.3.684_17.peg

7. Adenylate Cyclase (ADNCYC), EC 4.6.1.1
   ATP => 3,5-cyclic AMP(1-) + Diphosphate  (cytosol)
   Genes: (BB97_RS02630 or BB97_RS06525 or WP_000281680.1) or (BB97_RS02630 or BB97_RS06525 or WP_000281680.1)

8. 3, 5-Cyclic-Nucleotide Phosphodiesterase (PDE1), EC 3.1.4.17, 3.1.4.53
   3,5-cyclic AMP(1-) + H2O => AMP + H+  (cytosol)
   Genes: BB97_RS06605

9. ADPribose Diphosphatase (ADPRDP), EC 3.6.1.13
   ADPribose + H2O => AMP + 2 H+ + alpha-D-Ribose 5-phosphate  (cytosol)
   Genes: BB97_RS06595 or WP_000917117.1

10. AMP nucleosidase (AMPN), EC 3.2.2.4
   AMP + H2O => Adenine + alpha-D-Ribose 5-phosphate  (cytosol)
   Genes: WP_001060244.1 or BB97_RS12645

11. adenine deaminase (ADD), EC 3.5.4.2
   Adenine + H2O + H+ => Hypoxanthine + Ammonium  (cytosol)
   Genes: WP_001065705.1 or BB97_RS03305

12. hypoxanthine dehydrogenase (HXAND), EC 1.17.1.4
   H2O + Hypoxanthine + NAD+ => H+ + NADH + Xanthine  (cytosol)
   Genes: BB97_RS23265 or BB97_RS07450 or BB97_RS07445 or BB97_RS07440

13. Purine-Nucleoside Phosphorylase (Xanthosine) (PUNP7), EC 2.4.2.-, 2.4.2.1
   phosphate + xanthosine <=> alpha-D-Ribose 1-phosphate + Xanthine  (cytosol)
   Genes: BB97_RS24820 or WP_000224877.1

14. Purine-Nucleoside Phosphorylase (Adenosine) (PUNP1), EC 2.4.2.1
   Adenosine + phosphate <=> Adenine + alpha-D-Ribose 1-phosphate  (cytosol)
   Genes: BB97_RS24820 or WP_000224877.1

15. Ap4A hydrolase (AP4AH), EC 3.6.1.41
   P(1),P(4)-bis(5-adenosyl) tetraphosphate(4-) + H2O => 2 ADP + 2 H+  (cytosol)
   Genes: BB97_RS24485

16. 3, 5-Bisphosphate Nucleotidase (BPNT), EC 3.1.3.7, 3.1.3.97
   H2O + adenosine 3,5-bismonophosphate(4-) => AMP + phosphate  (cytosol)
   Genes: BB97_RS00510

17. 3,5-Cyclic-nucleotide 5-nucleotidohydrolase (CNNH)
   3,5-Cyclic nucleotide + H2O <=> Nucleoside 5-phosphate  (cytosol)
   Genes: BB97_RS06605

18. ATPcytidine 5-Phosphotransferase (CYTDK1), EC 2.7.1.213, 2.7.1.48
   ATP + Cytidine => ADP + CMP + H+  (cytosol)
   Genes: BB97_RS11980 or WP_001295424.1 or (BB97_RS07820 or WP_000808390.1)

19. cytidine kinase (GTP) (CYTDK2), EC 2.7.1.213, 2.7.1.48
   Cytidine + GTP => CMP + GDP + H+  (cytosol)
   Genes: BB97_RS11980 or WP_001295424.1 or (WP_000808390.1 or BB97_RS07820)

20. Cytidylate Kinase (CMP) (CYTK1), EC 2.7.4.14, 2.7.4.25
   ATP + CMP <=> ADP + CDP  (cytosol)
   Genes: BB97_RS19925 or WP_000125016.1

21. adenylate kinase (CTP) (ADK5)
   AMP + CTP <=> ADP + CDP  (cytosol)
   Genes: 1005545.3.684_17.peg

22. Nucleoside-Diphosphate Kinase (ATP:CDP) (NDPK3), EC 2.7.4.6
   ATP + CDP <=> ADP + CTP  (cytosol)
   Genes: BB97_RS09120 or WP_000963837.1

23. dCTP deaminase (DCTPD2), EC 3.5.4.13
   CTP + H2O + H+ => Ammonium + UTP  (cytosol)
   Genes: BB97_RS11985 or WP_001234777.1

24. CTP Synthase (NH3) (CTPS1), EC 6.3.4.2
   ATP + Ammonium + UTP => ADP + CTP + 2 H+ + phosphate  (cytosol)
   Genes: BB97_RS07935 or (WP_000207678.1 or BB97_RS05940)

25. ribonucleoside-triphosphate reductase (CTP) (RNTR3), EC 1.17.4.2
   CTP + Reduced thioredoxin => dCTP + H2O + Oxidized thioredoxin  (cytosol)
   Genes: BB97_RS00400

26. adenylate kinase (dCTP) (ADK8)
   AMP + dCTP <=> ADP + dCDP  (cytosol)
   Genes: 1005545.3.684_17.peg

27. Cytidylate Kinase (dCMP) (CYTK2), EC 2.7.4.13, 2.7.4.14, 2.7.4.25
   ATP + dCMP <=> ADP + dCDP  (cytosol)
   Genes: BB97_RS19925 or WP_000125016.1

28. Nucleoside-Diphosphate Kinase (ATP:dCDP) (NDPK7), EC 2.7.4.6
   ATP + dCDP <=> ADP + dCTP  (cytosol)
   Genes: BB97_RS09120 or WP_000963837.1

29. dCTP deaminase (DCTPD), EC 3.5.4.13
   dCTP + H2O + H+ => dUTP + Ammonium  (cytosol)
   Genes: BB97_RS11985 or WP_001234777.1

30. adenylate kinase (dUTP) (ADK11)
   AMP + dUTP <=> ADP + dUDP  (cytosol)
   Genes: 1005545.3.684_17.peg

31. Nucleoside-Diphosphate Kinase (ATP:dUDP) (NDPK6), EC 2.7.4.6
   ATP + dUDP <=> ADP + dUTP  (cytosol)
   Genes: BB97_RS09120 or WP_000963837.1

32. ATP:dUMP Phosphotransferase (URIDK3), EC 3.2.1.18
   ATP + dUMP <=> ADP + dUDP  (cytosol)
   Genes: BB97_RS03610 or WP_001301691.1 or BB97_RS01090

33. UTPcytidine 5-phosphotransferase (CYTDK4), EC 2.7.1.48
   Cytidine + UTP => CMP + H+ + UDP  (cytosol)
   Genes: BB97_RS11980 or WP_001295424.1 or (WP_000808390.1 or BB97_RS07820)

34. Nucleoside-Diphosphate Kinase (ATP:UDP) (NDPK2), EC 2.7.4.6
   ATP + UDP <=> ADP + UTP  (cytosol)
   Genes: 1005545.3.3431_16.peg

35. ribonucleoside-triphosphate reductase (UTP) (RNTR4), EC 1.17.4.2
   Reduced thioredoxin + UTP => dUTP + H2O + Oxidized thioredoxin  (cytosol)
   Genes: BB97_RS00400

36. Uridine triphosphate:AMP phosphotransferase (UTPATPT), EC 2.7.4.10
   AMP + UTP <=> ADP + UDP  (cytosol)
   Genes: 1005545.3.684_17.peg

37. Ribonucleoside-Diphosphate Reductase (CDP) (RNDR3), EC 1.17.4.1
   CDP + Reduced thioredoxin => dCDP + H2O + Oxidized thioredoxin  (cytosol)
   Genes: BB97_RS10785 or (BB97_RS08460 and BB97_RS08450 and BB97_RS08455) or BB97_RS10790

38. Deoxyguanylate Kinase (dGMP:ATP) (DGK1), EC 2.7.4.12, 2.7.4.13, 2.7.4.8
   ATP + dGMP <=> ADP + dGDP  (cytosol)
   Genes: (WP_001301691.1 or BB97_RS01090 or BB97_RS03610) or (BB97_RS01090 or WP_001301691.1 or BB97_RS03610)

39. adenylate kinase (dGTP) (ADK9)
   AMP + dGTP <=> ADP + dGDP  (cytosol)
   Genes: 1005545.3.684_17.peg

40. Nucleoside-Diphosphate Kinase (ATP:dGDP) (NDPK5), EC 2.7.4.6
   ATP + dGDP <=> ADP + dGTP  (cytosol)
   Genes: BB97_RS09120 or WP_000963837.1

41. Nucleoside triphosphate tripolyhydrolase (NTPTP1), EC 3.1.5.1
   dGTP + H2O => Deoxyguanosine + triphosphate(5-)  (cytosol)
   Genes: WP_000057080.1

42. adenylate kinase (Inorganic triphosphate) (ADK2), EC 2.7.4.3
   AMP + triphosphate(5-) <=> ADP + Diphosphate  (cytosol)
   Genes: WP_001220233.1 or BB97_RS22255

43. Deoxyuridine Kinase (ATP:Deoxyuridine) (DURIK1), EC 2.7.1.145, 2.7.1.21
   ATP + Deoxyuridine => ADP + dUMP + H+  (cytosol)
   Genes: (BB97_RS16960 or WP_000068079.1) or WP_001173673.1

44. Thymidylate Synthase (TMDS), EC 2.1.1.45
   dUMP + 5,10-Methylenetetrahydrofolate => 7,8-Dihydrofolate + dTMP  (cytosol)
   Genes: 1005545.3.3747_20.peg

45. DTMP Kinase (DTMPK), EC 2.7.4.12, 2.7.4.13, 2.7.4.9
   ATP + dTMP => ADP + dTDP  (cytosol)
   Genes: BB97_RS18100 or WP_001256997.1

46. adenylate kinase (dTTP) (ADK10)
   AMP + dTTP <=> ADP + dTDP  (cytosol)
   Genes: 1005545.3.684_17.peg

47. Nucleoside-Diphosphate Kinase (ATP:dTDP) (NDPK4), EC 2.7.4.6
   ATP + dTDP <=> ADP + dTTP  (cytosol)
   Genes: BB97_RS09120 or WP_000963837.1

48. Deoxyuridine Phosphorylase (DURIPP), EC 2.4.2.1, 2.4.2.2, 2.4.2.3, 2.4.2.4
   Deoxyuridine + phosphate <=> 2-Deoxy-D-ribose 1-phosphate + uracil  (cytosol)
   Genes: BB97_RS24820 or WP_000224877.1

49. guanosine-5-triphosphate,3-diphosphate diphosphatase (GTPDPDP), EC 3.6.1.40
   Guanosine 3-diphosphate 5-triphosphate + H2O => H+ + phosphate + Guanosine 3,5-bis(diphosphate)  (cytosol)
   Genes: WP_001295254.1 or BB97_RS02780

50. guanosine-3,5-bis(diphosphate) 3-diphosphatase (PPGPPDP), EC 3.1.7.2
   H2O + Guanosine 3,5-bis(diphosphate) => GDP + Diphosphate  (cytosol)
   Genes: BB97_RS03600 or BB97_RS07915

51. Inosine hydrolase (INSH), EC 3.2.2.8
   H2O + Inosine => Hypoxanthine + D-ribose  (cytosol)
   Genes: BB97_RS24595 or BB97_RS11110

52. Nucleoside-Diphosphate Kinase (ATP:GDP) (NDPK1), EC 2.7.4.6
   ATP + GDP <=> ADP + GTP  (cytosol)
   Genes: BB97_RS09120 or WP_000963837.1

53. Nucleoside-Diphosphate Kinase (ATP:DIDP) (NDPK10), EC 2.7.4.6
   ATP + dIDP <=> ADP + dITP(4-)  (cytosol)
   Genes: WP_000963837.1

54. ATP:nucleoside-phosphate phosphotransferase (NPPH)
   ATP + Nucleoside phosphate <=> ADP + Nucleoside diphosphate  (cytosol)
   Genes: BB97_RS03610 or WP_001301691.1 or BB97_RS01090

55. 5-Nucleotidase (dAMP) (NTD6), EC 3.1.3.5, 3.1.3.89
   dAMP(2-) + H2O => 2-deoxyadenosine + phosphate  (cytosol)
   Genes: BB97_RS22225

56. Deoxyadenosine Deaminase (DADA), EC 3.5.4.4
   2-deoxyadenosine + H2O + H+ => Deoxyinosine + Ammonium  (cytosol)
   Genes: WP_000567512.1 or BB97_RS14720

57. 5-Nucleotidase (AMP) (NTD7), EC 3.1.3.5
   AMP + H2O => Adenosine + phosphate  (cytosol)
   Genes: BB97_RS22225

58. Adenosine Kinase (ADNK1), EC 2.7.1.20, 2.7.1.74
   Adenosine + ATP => ADP + AMP + H+  (cytosol)
   Genes: WP_001269520.1 or BB97_RS24235

59. 5-Nucleotidase (dGMP) (NTD8), EC 3.1.3.5, 3.1.3.89
   dGMP + H2O => Deoxyguanosine + phosphate  (cytosol)
   Genes: BB97_RS22225

60. 3, 5-Cyclic-Nucleotide Phosphodiesterase (PDE4), EC 3.1.4.17, 3.1.4.35
   3,5-cyclic GMP(1-) + H2O => GMP + H+  (cytosol)
   Genes: BB97_RS06605

61. Guanylate Kinase (GMP:ATP) (GK1), EC 2.7.4.8
   ATP + GMP <=> ADP + GDP  (cytosol)
   Genes: (BB97_RS03610 or WP_001301691.1 or BB97_RS01090) or (WP_001301691.1 or BB97_RS01090 or BB97_RS03610)

62. guanylate kinase (GMPdATP) (GK2), EC 2.7.4.8
   dATP + GMP <=> dADP + GDP  (cytosol)
   Genes: BB97_RS03610 or WP_001301691.1 or BB97_RS01090

63. adenylate kinase (dATP) (ADK7)
   AMP + dATP <=> ADP + dADP  (cytosol)
   Genes: 1005545.3.684_17.peg

64. Nucleoside-Diphosphate Kinase (ATP:dADP) (NDPK8), EC 2.7.4.6
   ATP + dADP <=> ADP + dATP  (cytosol)
   Genes: BB97_RS09120 or WP_000963837.1

65. ATP:AMP Phosphotransferase Ec:2.7.4.11 (r0345)
   ATP + dAMP(2-) <=> ADP + dADP  (cytosol)
   Genes: BB97_RS22255 or WP_001220233.1

66. GMP Reductase (GMPR), EC 1.7.1.7
   GMP + 2 H+ + NADPH => IMP + NADP+ + Ammonium  (cytosol)
   Genes: 1005545.3.248.peg

67. Adenylosuccinate Synthase (ADSS), EC 6.3.4.4
   L-aspartate + GTP + IMP => N6-(1,2-Dicarboxyethyl)-AMP + GDP + 2 H+ + phosphate  (cytosol)
   Genes: 1005545.3.5245.peg

68. IMP Dehydrogenase (IMPD), EC 1.1.1.205
   H2O + IMP + NAD+ => H+ + NADH + Xanthosine 5-phosphate  (cytosol)
   Genes: 1005545.3.3420_19.peg

69. GMP Synthase (GMPS2), EC 6.3.5.2
   ATP + L-glutamine + H2O + Xanthosine 5-phosphate => AMP + L-glutamate + GMP + 2 H+ + Diphosphate  (cytosol)
   Genes: 1005545.3.3421_17.peg

70. 5-Nucleotidase (GMP) (NTD9), EC 3.1.3.5
   GMP + H2O => Guanosine + phosphate  (cytosol)
   Genes: BB97_RS22225

71. Guanosine ribohydrolase (GNNUC), EC 3.2.2.1
   Guanosine + H2O => Guanine + D-ribose  (cytosol)
   Genes: BB97_RS11110 or BB97_RS24595

72. guanosine kinase (GSNK), EC 2.7.1.73
   ATP + Guanosine => ADP + GMP + H+  (cytosol)
   Genes: BB97_RS22240

73. Guanosine Aminohydrolase (r1384), EC 3.5.4.15
   Guanosine + H2O + H+ <=> Ammonium + xanthosine  (cytosol)
   Genes: BB97_RS12185

74. Xanthosine hydrolase (XTSNH), EC 3.2.2.8
   H2O + xanthosine => D-ribose + Xanthine  (cytosol)
   Genes: BB97_RS24595 or BB97_RS11110

75. 5-Nucleotidase (XMP) (NTD10), EC 3.1.3.5
   H2O + Xanthosine 5-phosphate => phosphate + xanthosine  (cytosol)
   Genes: BB97_RS22225

76. Ribonucleoside-Diphosphate Reductase (ADP) (RNDR1), EC 1.17.4.1
   ADP + Reduced thioredoxin => dADP + H2O + Oxidized thioredoxin  (cytosol)
   Genes: BB97_RS10785 or (BB97_RS08455 and BB97_RS08450 and BB97_RS08460) or BB97_RS10790

77. Ribonucleoside-Diphosphate Reductase (GDP) (RNDR2), EC 1.17.4.1
   GDP + Reduced thioredoxin => dGDP + H2O + Oxidized thioredoxin  (cytosol)
   Genes: BB97_RS10785 or (BB97_RS08450 and BB97_RS08460 and BB97_RS08455) or BB97_RS10790

78. Ribonucleoside-Diphosphate Reductase (UDP) (RNDR4), EC 1.17.4.1
   Reduced thioredoxin + UDP => dUDP + H2O + Oxidized thioredoxin  (cytosol)
   Genes: BB97_RS10785 or (BB97_RS08455 and BB97_RS08460 and BB97_RS08450) or BB97_RS10790

79. ribonucleoside-triphosphate reductase (ATP) (RNTR1), EC 1.17.4.2
   ATP + Reduced thioredoxin => dATP + H2O + Oxidized thioredoxin  (cytosol)
   Genes: BB97_RS00400

80. ribonucleoside-triphosphate reductase (GTP) (RNTR2), EC 1.17.4.2
   GTP + Reduced thioredoxin => dGTP + H2O + Oxidized thioredoxin  (cytosol)
   Genes: BB97_RS00400

81. Sulfate Adenylyltransferase (SADT), EC 2.7.7.4
   ATP + H+ + sulfate => 5-adenylyl sulfate(2-) + Diphosphate  (cytosol)
   Genes: 1005545.3.3661_9.peg or 1005545.3.3662_10.peg

82. Adenylyl-Sulfate Kinase (ADSK), EC 2.7.1.25
   5-adenylyl sulfate(2-) + ATP => ADP + H+ + Phosphoadenosine phosphosulfate  (cytosol)
   Genes: 1005545.3.3660.peg

83. Thymidine Kinase (ATP:Thymidine) (TMDK1), EC 2.7.1.145, 2.7.1.21
   ATP + Thymidine => ADP + dTMP + H+  (cytosol)
   Genes: (WP_000068079.1 or BB97_RS16960) or WP_001173673.1

84. UMP Kinase (UMPK), EC 2.7.4.14, 2.7.4.22, 2.7.4.4
   ATP + UMP <=> ADP + UDP  (cytosol)
   Genes: (WP_001220233.1 or BB97_RS22255) or (BB97_RS01090 or WP_001301691.1 or BB97_RS03610)

85. ITPcytidine 5-phosphotransferase (CYTDK3), EC 2.7.4.14
   Cytidine + ITP(3-) => CMP + H+ + IDP(3-)  (cytosol)
   Genes: (WP_000125016.1 or BB97_RS19925) or (BB97_RS07820 or WP_000808390.1)

86. Nucleoside-Diphosphate Kinase (ATP:IDP) (NDPK9), EC 2.7.4.6
   ATP + IDP(3-) <=> ADP + ITP(3-)  (cytosol)
   Genes: BB97_RS09120 or WP_000963837.1

Genes: BB97_RS00515, WP_001065705.1, BB97_RS03305, 1005545.3.684_17.peg, WP_001220233.1, BB97_RS22255, BB97_RS02630, BB97_RS06525, WP_000281680.1, WP_001269520.1, BB97_RS24235, BB97_RS06595, WP_000917117.1, 1005545.3.3660.peg, 1005545.3.5245.peg, WP_001060244.1, BB97_RS12645, BB97_RS24485, BB97_RS00510, BB97_RS06605, BB97_RS07935, WP_000207678.1, BB97_RS05940, BB97_RS11980, WP_001295424.1, BB97_RS07820, WP_000808390.1, WP_000125016.1, BB97_RS19925, WP_000567512.1, BB97_RS14720, BB97_RS11985, WP_001234777.1, WP_001301691.1, BB97_RS01090, BB97_RS03610, BB97_RS18100, WP_001256997.1, BB97_RS16960, WP_000068079.1, WP_001173673.1, BB97_RS24820, WP_000224877.1, 1005545.3.248.peg, 1005545.3.3421_17.peg, BB97_RS11110, BB97_RS24595, BB97_RS22240, WP_001295254.1, BB97_RS02780, BB97_RS23265, BB97_RS07450, BB97_RS07445, BB97_RS07440, 1005545.3.3420_19.peg, BB97_RS09120, WP_000963837.1, 1005545.3.3431_16.peg, BB97_RS22225, WP_000057080.1, BB97_RS03600, BB97_RS07915, BB97_RS10785, BB97_RS08455, BB97_RS08450, BB97_RS08460, BB97_RS10790, BB97_RS00400, 1005545.3.3661_9.peg, 1005545.3.3662_10.peg, 1005545.3.3747_20.peg, BB97_RS12185